AGORA2 Escherichia coli KTE104: Propanoate metabolism
Organism: Escherichia coli KTE104
17 reactions and 34 genes.

reaction | equation | compartment | EC | gene rule | PMID
2-Hydroxybutyrate:NAD+ Oxidoreductase | 2-Hydroxybutyrate + NAD+ ⇌ 2-Oxobutanoate + H+ + NADH | cytosol | 1.1.1.27 | WI5_RS14445 or WI5_RS06100 | -
2-Oxobutanoate formate lyase | 2-Oxobutanoate + CoA → Formate + Propanoyl-CoA | cytosol | 2.3.1.54 | (WI5_RS03755 or WI5_RS08680 or WI5_RS12550 or WI5_RS21445) or WI5_RS08680 | -
2-Methylcitrate Synthase | H2O + Oxaloacetate + Propanoyl-CoA → 2-methylcitrate(3-) + CoA + H+ | cytosol | 2.3.3.5 | (WI5_RS04335 or WP_001285915.1) or WI5_RS03455 | -
2-methylcitrate dehydratase | 2-methylcitrate(3-) → (Z)-but-2-ene-1,2,3-tricarboxylate + H2O | cytosol | 4.2.1.79 | WP_001535112.1 or WI5_RS04330 | -
2-methylisocitrate dehydratase | (Z)-but-2-ene-1,2,3-tricarboxylate + H2O → (2S,3R)-3-hydroxybutane-1,2,3-tricarboxylate | cytosol | 4.2.1.99 | - | -
methylisocitrate lyase | (2S,3R)-3-hydroxybutane-1,2,3-tricarboxylate ⇌ Pyruvate + Succinate | cytosol | 4.1.3.30 | WP_001468283.1 or WI5_RS04340 | -
Malonyl CoA pyruvate carboxytransferase | Malonyl-CoA + Pyruvate ⇌ Acetyl-CoA + Oxaloacetate | cytosol | - | WI5_RS02135 | -
S 2 Methyl 3 oxopropanoyl CoA pyruvate carboxyltransferase | (S)-methylmalonyl-CoA(5-) + Pyruvate ⇌ Oxaloacetate + Propanoyl-CoA | cytosol | - | WI5_RS02135 | -
Propanoyl-CoA:acetyl-CoA C-acyltransferase | choloyl-CoA(4-) + Propanoyl-CoA ⇌ 3alpha,7alpha,12alpha-trihydroxy-24-oxo-5beta-cholestan-26-oyl-CoA(4-) + CoA | cytosol | - | WP_001350624.1 or WI5_RS04310 | -
Phosphate acetyltransferase | phosphate + Propanoyl-CoA → CoA + Propanoyl phosphate | cytosol | 2.3.1.8 | WP_000584522.1 or WP_000086709.1 or WI5_RS12965 | -
Propionate kinase | ADP + Propanoyl phosphate ⇌ ATP + Propionate | cytosol | 2.7.2.1 | (WP_000095707.1 or WI5_RS12970 or WI5_RS08675) or (WP_001298325.1 or WI5_RS08675) or (WP_001298325.1 or WI5_RS08675) | -
Acetate Coenzyme A Ligase (ADP-Forming) | ATP + CoA + Propionate → ADP + phosphate + Propanoyl-CoA | cytosol | 6.2.1.13 | (WP_001535113.1 or WI5_RS04325) and (WP_000078224.1 or WI5_RS03080) | -
Acetyl Coenzyme A Synthase (Propionate) | ATP + CoA + Propionate → AMP + Propanoyl-CoA + Diphosphate | cytosol | 6.2.1.17 | WP_001535113.1 or WI5_RS04325 | -
3-Hydroxypropionate Dehydrogenase | 3-hydroxypropionate + NAD+ ⇌ H+ + 3-oxopropanoate + NADH | cytosol | 1.1.1.59 | WI5_RS17980 | -
3-Oxopropanoate:NADP+ oxidoreductase (decarboxylating, CoA-acetylating) | CoA + 3-oxopropanoate + NADP+ ⇌ H+ + Malonyl-CoA + NADPH | cytosol | - | WP_001289180.1 or WP_000799949.1 or WI5_RS07030 | -
Acetoacetyl Coenzyme A:Acetate Coa-Transferase | Acetoacetate + ATP + CoA → Acetoacetyl-CoA + AMP + Diphosphate | cytosol | 6.2.1.16 | (WI5_RS15955 or WP_001443143.1) and unknown gene | -
Methylmalonyl-CoA mutase | Succinyl-CoA ⇌ (R)-methylmalonyl-CoA(5-) | cytosol | 5.4.99.2 | WI5_RS09885 | -